# Metabolic pathways - Janthinobacterium svalbardensis (part 5 of 8)
KEGG pathway jsv01100
Organism: Janthinobacterium svalbardensis (Prokaryotes > Bacteria > Betaproteobacteria > Janthinobacterium)
Genes are placed on KEGG's reference pathway by orthology. The organism may not use every step.

[Pyridoxal phosphate biosynthesis, erythrose-4P => pyridoxal-P (module M00124, partly present)]
(6) 3-Amino-2-oxopropyl phosphate <=> Pyridoxine phosphate. 3-Amino-2-oxopropyl phosphate + 1-Deoxy-D-xylulose 5-phosphate <=> Pyridoxine phosphate + Orthophosphate + 2 H2O (R05838, EC 2.6.99.2). Catalysed by pyridoxine 5-phosphate synthase: CNX70_20045, CNX70_24715.
(7) Pyridoxine phosphate <=> Pyridoxal phosphate. Reaction R00278. No gene is listed for this step.

[Denitrification, nitrate => nitrogen (module M00529, partly present)]
(1) Nitrate <=> Nitrite. Reaction R00798 (CNX70_14400, narH, CNX70_19605, narI), as in step 1 of module M00531.
(2) Nitrite <=> Nitric oxide. Nitric oxide + H2O + Ferricytochrome c <=> Nitrite + Ferrocytochrome c + H+ (R00783, EC 1.7.2.1). Catalysed by nitrite reductase (NO-forming): nirK (CNX70_25620). Alternatively: Nitric oxide + H2O + Oxidized azurin <=> Nitrite + Reduced azurin + H+ (R00785, EC 1.7.2.1). Catalysed by nitrite reductase (NO-forming): nirK.
(3) Nitric oxide <=> Nitrous oxide. 2 Nitric oxide + 2 Ferrocytochrome c + 2 H+ <=> Nitrous oxide + 2 Ferricytochrome c + H2O (R00294, EC 1.7.2.5). Catalysed by nitric oxide reductase subunit B: CNX70_25610.
(4) Nitrous oxide <=> Nitrogen. Reaction R02804. No gene is listed for this step.

[Semi-phosphorylative Entner-Doudoroff pathway, gluconate => glycerate-3P (module M00308, partly present)]
(1) D-Gluconic acid <=> 2-Dehydro-3-deoxy-D-gluconate. Reaction R01538. No gene is listed for this step.
(2) 2-Dehydro-3-deoxy-D-gluconate <=> 2-Dehydro-3-deoxy-6-phospho-D-gluconate. ATP + 2-Dehydro-3-deoxy-D-gluconate <=> ADP + 2-Dehydro-3-deoxy-6-phospho-D-gluconate (R01541, EC 2.7.1.45). Catalysed by 2-dehydro-3-deoxygluconokinase: CNX70_17900.
(3) 2-Dehydro-3-deoxy-6-phospho-D-gluconate <=> D-Glyceraldehyde 3-phosphate + Pyruvate (R05605, EC 4.1.2.14). Catalysed by 2-dehydro-3-deoxyphosphogluconate aldolase / (4S)-4-hydroxy-2-oxoglutarate aldolase: CNX70_01815, CNX70_23065.
(4) D-Glyceraldehyde 3-phosphate <=> 3-Phospho-D-glyceroyl phosphate. Reaction R01061 (gap), as in step 6 of module M00001.
(5) 3-Phospho-D-glyceroyl phosphate <=> 3-Phospho-D-glycerate. Reaction R01512 (pgk), as in step 7 of module M00001.

[GABA (gamma-Aminobutyrate) shunt (module M00027, partly present)]
(1) L-Glutamate <=> 4-Aminobutanoate. L-Glutamate <=> 4-Aminobutanoate + CO2 (R00261, EC 4.1.1.15). Catalysed by glutamate decarboxylase: CNX70_13385.
(2) 4-Aminobutanoate <=> Succinate semialdehyde. Reaction R01648 or R10178. No gene is listed for this step.
(3) Succinate semialdehyde <=> Succinate. Succinate semialdehyde + NAD+ + H2O <=> Succinate + NADH + H+ (R00713, EC 1.2.1.16). Catalysed by succinate-semialdehyde dehydrogenase / glutarate-semialdehyde dehydrogenase: CNX70_01830. Alternatively: Succinate semialdehyde + NADP+ + H2O <=> Succinate + NADPH + H+ (R00714, EC 1.2.1.16, 1.2.1.79). Catalysed by succinate-semialdehyde dehydrogenase / glutarate-semialdehyde dehydrogenase: CNX70_01830.

[Polyamine biosynthesis, arginine => agmatine => putrescine => spermidine (module M00133, partly present)]
(1) L-Arginine <=> Agmatine. L-Arginine <=> Agmatine + CO2 (R00566, EC 4.1.1.19). Catalysed by arginine decarboxylase: CNX70_17595.
(2) Agmatine <=> Putrescine. Reaction R01157. No gene is listed for this step.
(3) New starting compound: S-Adenosyl-L-methionine <=> S-Adenosylmethioninamine. S-Adenosyl-L-methionine + H+ <=> S-Adenosylmethioninamine + CO2 (R00178, EC 4.1.1.50). Catalysed by S-adenosylmethionine decarboxylase: speD (CNX70_01715).
(4) S-Adenosylmethioninamine + Putrescine <=> Spermidine. S-Adenosylmethioninamine + Putrescine <=> 5'-Methylthioadenosine + Spermidine (R01920, EC 2.5.1.16). Catalysed by spermidine synthase: CNX70_01735, CNX70_12305.

[C1-unit interconversion, prokaryotes (module M00140, partly present)]
(1) Tetrahydrofolate <=> 5,10-Methylenetetrahydrofolate. Reaction R00945 (glyA), as in step 1 of module M00346.
(2) 5,10-Methylenetetrahydrofolate <=> 5,10-Methenyltetrahydrofolate. 5,10-Methylenetetrahydrofolate + NADP+ <=> 5,10-Methenyltetrahydrofolate + NADPH (R01220, EC 1.5.1.5). Catalysed by methylenetetrahydrofolate dehydrogenase (NADP+) / methenyltetrahydrofolate cyclohydrolase: CNX70_24020.
(3) 5,10-Methenyltetrahydrofolate <=> 10-Formyltetrahydrofolate. 5,10-Methenyltetrahydrofolate + H2O <=> 10-Formyltetrahydrofolate + H+ (R01655, EC 3.5.4.9). Catalysed by methylenetetrahydrofolate dehydrogenase (NADP+) / methenyltetrahydrofolate cyclohydrolase: CNX70_24020.
(4) 10-Formyltetrahydrofolate <=> Tetrahydrofolate. Reaction R00943. No gene is listed for this step.

[Isoleucine biosynthesis, pyruvate => 2-oxobutanoate (module M00535, partly present)]
(1) Pyruvate <=> (R)-2-Methylmalate. Reaction R07399. No gene is listed for this step.
(2) (R)-2-Methylmalate <=> 2-Methylmaleate. (R)-2-Methylmalate <=> 2-Methylmaleate + H2O (R03896, EC 4.2.1.35). Catalysed by 3-isopropylmalate/(R)-2-methylmalate dehydratase large subunit: leuC; 3-isopropylmalate/(R)-2-methylmalate dehydratase small subunit: leuD.
(3) 2-Methylmaleate <=> D-erythro-3-Methylmalate. 2-Methylmaleate + H2O <=> D-erythro-3-Methylmalate (R03898, EC 4.2.1.35). Catalysed by 3-isopropylmalate/(R)-2-methylmalate dehydratase large subunit: leuC; 3-isopropylmalate/(R)-2-methylmalate dehydratase small subunit: leuD.
(4) D-erythro-3-Methylmalate <=> 2-Oxobutanoate. 2-Oxobutanoate + CO2 + NADH + H+ <=> D-erythro-3-Methylmalate + NAD+ (R00994, EC 1.1.1.85). Catalysed by 3-isopropylmalate dehydrogenase: leuB.

[Und-P-alpha-L-Ara4N biosynthesis, UDP-Glc => UDP-L-Ara4FN => Und-P-alpha-L-Ara4N (module M00761, partly present)]
(1) UDP-glucose <=> UDP-glucuronate. UDP-glucose + H2O + 2 NAD+ <=> UDP-glucuronate + 2 NADH + 2 H+ (R00286, EC 1.1.1.22). Catalysed by UDPglucose 6-dehydrogenase: CNX70_08200.
(2) UDP-glucuronate <=> UDP-L-Ara4O. Reaction R07658. No gene is listed for this step.
(3) UDP-L-Ara4O <=> UDP-L-Ara4N. Reaction R07659. No gene is listed for this step.
(4) UDP-L-Ara4N <=> UDP-L-Ara4FN. Reaction R07660. No gene is listed for this step.
(5) UDP-L-Ara4FN <=> Undecaprenyl phosphate alpha-L-Ara4FN. UDP-L-Ara4FN + di-trans,poly-cis-Undecaprenyl phosphate <=> Undecaprenyl phosphate alpha-L-Ara4FN + UDP (R07661, EC 2.4.2.53). Catalysed by undecaprenyl-phosphate 4-deoxy-4-formamido-L-arabinose transferase: CNX70_22180.
(6) Undecaprenyl phosphate alpha-L-Ara4FN <=> Undecaprenyl phosphate alpha-L-Ara4N. Undecaprenyl phosphate alpha-L-Ara4FN + H2O <=> Undecaprenyl phosphate alpha-L-Ara4N + Formate (R07662, EC 3.5.1.-). Catalysed by undecaprenyl phosphate-alpha-L-ara4FN deformylase: CNX70_22195.

[Catechol ortho-cleavage, catechol => 3-oxoadipate (module M00568, partly present)]
(1) Catechol <=> cis,cis-Muconate. Reaction R00817. No gene is listed for this step.
(2) cis,cis-Muconate <=> (S)-5-Oxo-2,5-dihydrofuran-2-acetate (R06989, EC 5.5.1.1). Catalysed by muconate cycloisomerase: CNX70_06245.
(3) (S)-5-Oxo-2,5-dihydrofuran-2-acetate <=> 2-Oxo-2,3-dihydrofuran-5-acetate (R06990, EC 5.3.3.4). Catalysed by muconolactone D-isomerase: catC (CNX70_06250).
(4) 2-Oxo-2,3-dihydrofuran-5-acetate <=> 3-Oxoadipate. 2-Oxo-2,3-dihydrofuran-5-acetate + H2O <=> 3-Oxoadipate (R02991, EC 3.1.1.24). Catalysed by 3-oxoadipate enol-lactonase: pcaD (CNX70_06255).

[Thiamine salvage pathway, HMP/HET => TMP (module M00899, partly present)]
(1) 5-(2-Hydroxyethyl)-4-methylthiazole <=> 4-Methyl-5-(2-phosphooxyethyl)thiazole. Reaction R04448. No gene is listed for this step.
(2) New starting compound: 4-Amino-5-hydroxymethyl-2-methylpyrimidine <=> 4-Amino-2-methyl-5-(phosphooxymethyl)pyrimidine. ATP + 4-Amino-5-hydroxymethyl-2-methylpyrimidine <=> ADP + 4-Amino-2-methyl-5-(phosphooxymethyl)pyrimidine (R03471, EC 2.7.1.49). Catalysed by hydroxymethylpyrimidine/phosphomethylpyrimidine kinase: CNX70_05155, CNX70_25370.
(3) 4-Amino-2-methyl-5-(phosphooxymethyl)pyrimidine <=> 4-Amino-5-hydroxymethyl-2-methylpyrimidine diphosphate. Reaction R04509 (CNX70_05155, CNX70_25370), as in step 7 of module M00127.
(4) 4-Amino-5-hydroxymethyl-2-methylpyrimidine diphosphate + 4-Methyl-5-(2-phosphooxyethyl)thiazole <=> Thiamin monophosphate. 4-Amino-5-hydroxymethyl-2-methylpyrimidine diphosphate + 4-Methyl-5-(2-phosphooxyethyl)thiazole <=> Diphosphate + Thiamin monophosphate (R03223, EC 2.5.1.3). Catalysed by thiamine-phosphate pyrophosphorylase: CNX70_05160.

[C10-C20 isoprenoid biosynthesis, bacteria (module M00364, partly present)]
(1) Dimethylallyl diphosphate + Isopentenyl diphosphate <=> Geranyl diphosphate. Dimethylallyl diphosphate + Isopentenyl diphosphate <=> Diphosphate + Geranyl diphosphate (R01658, EC 2.5.1.1). Catalysed by farnesyl diphosphate synthase: CNX70_05250.
(2) Geranyl diphosphate + Isopentenyl diphosphate <=> trans,trans-Farnesyl diphosphate. Geranyl diphosphate + Isopentenyl diphosphate <=> Diphosphate + trans,trans-Farnesyl diphosphate (R02003, EC 2.5.1.10). Catalysed by farnesyl diphosphate synthase: CNX70_05250.
(3) trans,trans-Farnesyl diphosphate + Isopentenyl diphosphate <=> Geranylgeranyl diphosphate. Reaction R02061. No gene is listed for this step.

[Acylglycerol degradation (module M00098, partly present)]
(1) Triacylglycerol <=> 1,2-Diacyl-sn-glycerol. Triacylglycerol + H2O <=> 1,2-Diacyl-sn-glycerol + Fatty acid (R02250, EC 3.1.1.3). Catalysed by triacylglycerol lipase: CNX70_17990.
(2) 1,2-Diacyl-sn-glycerol <=> 1-Acylglycerol. 1,2-Diacyl-sn-glycerol + H2O <=> 1-Acylglycerol + Fatty acid (R02687, EC 3.1.1.3). Catalysed by triacylglycerol lipase: CNX70_17990.
(3) 1-Acylglycerol <=> Glycerol. Reaction R01351. No gene is listed for this step.

[Galactose degradation, Leloir pathway, galactose => alpha-D-glucose-1P (module M00632, partly present)]
(1) D-Galactose <=> alpha-D-Galactose (R10619, EC 5.1.3.3). Catalysed by aldose 1-epimerase: CNX70_01795, CNX70_02260.
(2) alpha-D-Galactose <=> alpha-D-Galactose 1-phosphate. Reaction R01092. No gene is listed for this step.
(3) alpha-D-Galactose 1-phosphate + UDP-glucose <=> UDP-alpha-D-galactose + D-Glucose 1-phosphate. Reaction R00955. No gene is listed for this step.
(4) UDP-alpha-D-galactose <=> UDP-glucose. UDP-glucose <=> UDP-alpha-D-galactose (R00291, EC 5.1.3.2). Catalysed by UDP-glucose 4-epimerase: galE (CNX70_26865).

[GDP-DDmanHep biosynthesis, sedoheptulose-7P => GDP-DDmanHep (module M01028, partly present)]
(1) Sedoheptulose 7-phosphate <=> D-glycero-alpha-D-manno-Heptose 7-phosphate (R09769, EC 5.3.1.28). Catalysed by D-sedoheptulose 7-phosphate isomerase: CNX70_01040.
(2) D-glycero-alpha-D-manno-Heptose 7-phosphate <=> D-glycero-alpha-D-manno-Heptose 1,7-bisphosphate. Reaction R09770. No gene is listed for this step.
(3) D-glycero-alpha-D-manno-Heptose 1,7-bisphosphate <=> D-glycero-alpha-D-manno-Heptose 1-phosphate. D-glycero-alpha-D-manno-Heptose 1,7-bisphosphate + H2O <=> D-glycero-alpha-D-manno-Heptose 1-phosphate + Orthophosphate (R09771, EC 3.1.3.83). Catalysed by D-glycero-D-manno-heptose 1,7-bisphosphate phosphatase: CNX70_25230.
(4) D-glycero-alpha-D-manno-Heptose 1-phosphate <=> GDP-D-glycero-alpha-D-manno-heptose. Reaction R09772. No gene is listed for this step.

[Dimethylsulfoniopropionate (DMSP) degradation, demethylation pathway, DMSP => methanethiol (module M00990, partly present)]
(1) S,S-Dimethyl-beta-propiothetin <=> 3-(Methylthio)propanoate. Reaction R10333. No gene is listed for this step.
(2) 3-(Methylthio)propanoate <=> 3-(Methylthio)propanoyl-CoA. ATP + 3-(Methylthio)propanoate + CoA <=> AMP + Diphosphate + 3-(Methylthio)propanoyl-CoA (R10820, EC 6.2.1.44). Catalysed by 3-(methylthio)propionyl---CoA ligase: CNX70_12600, CNX70_16300.
(3) 3-(Methylthio)propanoyl-CoA <=> 3-(Methylthio)acryloyl-CoA. 3-(Methylthio)propanoyl-CoA + Acceptor <=> 3-(Methylthio)acryloyl-CoA + Reduced acceptor (R11130, EC 1.3.99.41). Catalysed by 3-(methylsulfanyl)propanoyl-CoA dehydrogenase: CNX70_03820, CNX70_07435.
(4) 3-(Methylthio)acryloyl-CoA <=> Methanethiol + Acetaldehyde. Reaction R10936. No gene is listed for this step.

[Further reactions]
- 2-Hydroxymuconate <=> gamma-Oxalocrotonate (R03966, EC 5.3.2.6). Catalysed by 4-oxalocrotonate tautomerase: CNX70_04890.
- 2-Hydroxy-5-methyl-cis,cis-muconate <=> 2-Oxo-5-methyl-cis-muconate (R05389, EC 5.3.2.6). Catalysed by 4-oxalocrotonate tautomerase: CNX70_04890.
- 3-Oxo-OPC8-CoA <=> OPC6-CoA. OPC6-CoA + Acetyl-CoA <=> CoA + 3-Oxo-OPC8-CoA (R07891, EC 2.3.1.16). Catalysed by acetyl-CoA acyltransferase: CNX70_16215, CNX70_03835.
- 3-Oxo-OPC6-CoA <=> OPC4-CoA. OPC4-CoA + Acetyl-CoA <=> CoA + 3-Oxo-OPC6-CoA (R07895, EC 2.3.1.16). Catalysed by acetyl-CoA acyltransferase: CNX70_16215, CNX70_03835.
- 3-Oxo-OPC4-CoA <=> (+)-7-Isojasmonic acid CoA. (+)-7-Isojasmonic acid CoA + Acetyl-CoA <=> CoA + 3-Oxo-OPC4-CoA (R07899, EC 2.3.1.16). Catalysed by acetyl-CoA acyltransferase: CNX70_16215, CNX70_03835.
- Acetoacetyl-CoA <=> (R)-3-Hydroxybutanoyl-CoA. (R)-3-Hydroxybutanoyl-CoA + NADP+ <=> Acetoacetyl-CoA + NADPH + H+ (R01977, EC 1.1.1.36). Catalysed by acetoacetyl-CoA reductase: CNX70_02135, CNX70_10220.
- 2-Oxoglutarate <=> L-Glutamate. L-Glutamate + NADP+ + H2O <=> 2-Oxoglutarate + Ammonia + NADPH + H+ (R00248, EC 1.4.1.13, 1.4.1.3, 1.4.1.4). Catalysed by glutamate dehydrogenase (NAD(P)+): CNX70_26860; glutamate dehydrogenase (NADP+): CNX70_04320; glutamate synthase (NADPH) large chain: CNX70_00665; glutamate synthase (NADPH) small chain: gltD (CNX70_00660).
- D-Erythrose 4-phosphate + Glycerone phosphate <=> Sedoheptulose 1,7-bisphosphate. Sedoheptulose 1,7-bisphosphate <=> Glycerone phosphate + D-Erythrose 4-phosphate (R01829, EC 4.1.2.13). Catalysed by fructose-bisphosphate aldolase, class II: CNX70_26470.
- 5'-Methylthioadenosine <=> 5-Methylthio-D-ribose. 5'-Methylthioadenosine + H2O <=> Adenine + 5-Methylthio-D-ribose (R01401, EC 3.2.2.9). Catalysed by adenosylhomocysteine nucleosidase: CNX70_01590.
- 5'-Methylthioadenosine <=> S-Methyl-5-thio-D-ribose 1-phosphate. 5'-Methylthioadenosine + Orthophosphate <=> Adenine + S-Methyl-5-thio-D-ribose 1-phosphate (R01402, EC 2.4.2.28). Catalysed by purine-nucleoside/S-methyl-5'-thioadenosine phosphorylase / adenosine deaminase: CNX70_18095.
- 4-Methylthio-2-oxobutanoic acid <=> L-Methionine. 4-Methylthio-2-oxobutanoic acid + L-Glutamate <=> L-Methionine + 2-Oxoglutarate (R07396, EC 2.6.1.57). Catalysed by aromatic-amino-acid transaminase: CNX70_21290.
- Uroporphyrinogen III <=> Precorrin 2. 2 S-Adenosyl-L-methionine + Uroporphyrinogen III <=> 2 S-Adenosyl-L-homocysteine + Precorrin 2 (R03194, EC 2.1.1.107). Catalysed by uroporphyrin-III C-methyltransferase: cobA (CNX70_08845), cobA (CNX70_12895); uroporphyrin-III C-methyltransferase: CNX70_10535.
- Sirohydrochlorin <=> Cobalt-sirohydrochlorin. Sirohydrochlorin + Cobalt ion <=> Cobalt-sirohydrochlorin + 2 H+ (R05807, EC 4.99.1.3). Catalysed by sirohydrochlorin cobaltochelatase: CNX70_08830.
- Geranylgeranyl diphosphate <=> Prephytoene diphosphate. 2 Geranylgeranyl diphosphate <=> Diphosphate + Prephytoene diphosphate (R02065, EC 2.5.1.32). Catalysed by 15-cis-phytoene synthase: hpnD (CNX70_14765).
- Prephytoene diphosphate <=> 15-cis-Phytoene. Prephytoene diphosphate <=> Diphosphate + 15-cis-Phytoene (R04218, EC 2.5.1.32). Catalysed by 15-cis-phytoene synthase: hpnD.
- trans-Anhydromevalonate 5-phosphate <=> Isopentenyl phosphate. trans-Anhydromevalonate 5-phosphate <=> Isopentenyl phosphate + CO2 (R12895, EC 4.1.1.126). Catalysed by flavin prenyltransferase: CNX70_00765.
- 5-Oxopentanoate <=> Glutarate. 5-Oxopentanoate + NAD+ + H2O <=> Glutarate + NADH + H+ (R02401, EC 1.2.1.20). Catalysed by succinate-semialdehyde dehydrogenase / glutarate-semialdehyde dehydrogenase: CNX70_01830.
- Glutarate <=> Glutaryl-CoA. Glutarate + Succinyl-CoA <=> Glutaryl-CoA + Succinate (R13035, EC 2.8.3.-). Catalysed by glutaryl-CoA transferase: CNX70_27080.
- Glutaryl-CoA <=> Crotonoyl-CoA. Glutaryl-CoA + Electron-transferring flavoprotein <=> Crotonoyl-CoA + Reduced electron-transferring flavoprotein + CO2 (R02488, EC 1.3.8.6). Catalysed by glutaryl-CoA dehydrogenase: CNX70_27075.
- 1,4-Dihydroxy-2-naphthoyl-CoA <=> 1,4-Dihydroxy-2-naphthoate. 1,4-Dihydroxy-2-naphthoyl-CoA + H2O <=> 1,4-Dihydroxy-2-naphthoate + CoA (R07262, EC 3.1.2.28). Catalysed by 1,4-dihydroxy-2-naphthoyl-CoA hydrolase: CNX70_15050.
- L-2-Aminoadipate <=> 2-Oxoadipate. L-2-Aminoadipate + 2-Oxoglutarate <=> 2-Oxoadipate + L-Glutamate (R01939, EC 2.6.1.39). Catalysed by 2-aminoadipate transaminase: CNX70_10915.
- Hydrogenobyrinate a,c diamide <=> Cob(II)yrinate a,c diamide. Hydrogenobyrinate a,c diamide + Cobalt ion + ATP + H2O <=> Cob(II)yrinate a,c diamide + Orthophosphate + ADP + H+ (R05227, EC 6.6.1.2). Catalysed by cobaltochelatase CobS: CNX70_10715; cobaltochelatase CobT: CNX70_10710.
- 2-Phosphoglycolate <=> Glycolate. 2-Phosphoglycolate + H2O <=> Glycolate + Orthophosphate (R01334, EC 3.1.3.18). Catalysed by phosphoglycolate phosphatase: CNX70_04485, CNX70_23495.
- Glycolate + Oxygen <=> Glyoxylate + Hydrogen peroxide (R00475, EC 1.1.3.15). Catalysed by glycolate dehydrogenase FAD-linked subunit: CNX70_05285; glycolate dehydrogenase FAD-binding subunit: CNX70_05290; glycolate dehydrogenase iron-sulfur subunit: CNX70_05295.
- Glyoxylate + L-Glutamate <=> 2-Oxoglutarate + Glycine. Glycine + 2-Oxoglutarate <=> Glyoxylate + L-Glutamate (R00372, EC 2.6.1.-). Catalysed by 2-aminoadipate transaminase: CNX70_10915.
- Glyoxylate <=> Glycine. L-Alanine + Glyoxylate <=> Pyruvate + Glycine (R00369, EC 2.6.1.-). Catalysed by 2-aminoadipate transaminase: CNX70_10915.
- Hydroxypyruvate <=> D-Glycerate. D-Glycerate + NADP+ <=> Hydroxypyruvate + NADPH + H+ (R01392, EC 1.1.1.79, 1.1.1.81). Catalysed by glyoxylate/hydroxypyruvate/2-ketogluconate reductase: CNX70_17895; glyoxylate/hydroxypyruvate reductase: CNX70_01005.
- Uridine <=> alpha-D-Ribose 1-phosphate. Uridine + Orthophosphate <=> Uracil + alpha-D-Ribose 1-phosphate (R01876, EC 2.4.2.2). Catalysed by purine/pyrimidine-nucleoside phosphorylase: CNX70_08950.
- Demethylmenaquinol <=> Menaquinol. Demethylmenaquinol + S-Adenosyl-L-methionine <=> Menaquinol + S-Adenosyl-L-homocysteine (R09736, EC 2.1.1.163). Catalysed by demethylmenaquinone methyltransferase / 2-methoxy-6-polyprenyl-1,4-benzoquinol methylase: CNX70_03750.
- Xylitol <=> D-Xylulose. Xylitol + NAD+ <=> D-Xylulose + NADH + H+ (R01896, EC 1.1.1.9). Catalysed by D-xylulose reductase: CNX70_24210.
- D-Xylulose <=> D-Xylulose 5-phosphate. ATP + D-Xylulose <=> ADP + D-Xylulose 5-phosphate (R01639, EC 2.7.1.17). Catalysed by xylulokinase: xylB (CNX70_16175), xylB (CNX70_24195).
- trans-3-Hydroxycinnamate <=> trans-2,3-Dihydroxycinnamate. trans-3-Hydroxycinnamate + Oxygen + NADH + H+ <=> trans-2,3-Dihydroxycinnamate + H2O + NAD+ (R06787, EC 1.14.13.127). Catalysed by 3-(3-hydroxy-phenyl)propionate hydroxylase: CNX70_16865.
- Coproporphyrin III <=> Fe-coproporphyrin III. Fe-coproporphyrin III + 2 H+ <=> Coproporphyrin III + Fe2+ (R11329, EC 4.99.1.9). Catalysed by protoporphyrin/coproporphyrin ferrochelatase: CNX70_26750.
- Pyruvate <=> L-Alanine. L-Alanine + 2-Oxoglutarate <=> Pyruvate + L-Glutamate (R00258, EC 2.6.1.2). Catalysed by alanine-synthesizing transaminase: CNX70_22160.
- Anthraniloyl-CoA <=> 2-Methylquinolin-4-ol. Anthraniloyl-CoA + 2 Malonyl-CoA <=> 2-Methylquinolin-4-ol + 3 CO2 + 3 CoA (R12049, EC 2.3.1.-). Catalysed by acyl carrier protein: CNX70_15115, CNX70_20105.
- Indoleglycerol phosphate <=> Indole. Indoleglycerol phosphate <=> Indole + D-Glyceraldehyde 3-phosphate (R02340, EC 4.2.1.20). Catalysed by tryptophan synthase alpha chain: CNX70_22345; tryptophan synthase beta chain: trpB.
- Acetate <=> Acetyl-CoA. ATP + Acetate + CoA <=> AMP + Diphosphate + Acetyl-CoA (R00235, EC 6.2.1.1). Catalysed by acetyl-CoA synthetase: acs (CNX70_06965).
- 5,10-Methylenetetrahydrofolate <=> 5-Methyltetrahydrofolate. 5-Methyltetrahydrofolate + NAD+ <=> 5,10-Methylenetetrahydrofolate + NADH + H+ (R07168, EC 1.5.1.54). Catalysed by methylenetetrahydrofolate reductase (NADH): metF (CNX70_02855).
- 2-Dehydro-3-deoxy-D-galactonate <=> 2-Dehydro-3-deoxy-6-phospho-D-galactonate. ATP + 2-Dehydro-3-deoxy-D-galactonate <=> ADP + 2-Dehydro-3-deoxy-6-phospho-D-galactonate (R03387, EC 2.7.1.58). Catalysed by 2-dehydro-3-deoxygalactonokinase: CNX70_01800.
- Thiamin monophosphate <=> Thiamine. Thiamin monophosphate + H2O <=> Thiamine + Orthophosphate (R02135, EC 3.1.3.1, 3.1.3.100). Catalysed by alkaline phosphatase: CNX70_04930, CNX70_04935; ribosome biogenesis GTPase / thiamine phosphate phosphatase: rsgA (CNX70_01705), rsgA (CNX70_09010).
- L-Tryptophan <=> Tryptamine. L-Tryptophan <=> Tryptamine + CO2 (R00685, EC 4.1.1.105, 4.1.1.28). Catalysed by aromatic-L-amino-acid/L-tryptophan decarboxylase: CNX70_24805.
- 2-trans,6-trans-Farnesal <=> Farnesoic acid. 2-trans,6-trans-Farnesal + NAD+ + H2O <=> Farnesoic acid + NADH + H+ (R08146, EC 1.2.1.3). Catalysed by aldehyde dehydrogenase (NAD+): CNX70_06050.
- 5-Hydroxyisourate <=> 5-Hydroxy-2-oxo-4-ureido-2,5-dihydro-1H-imidazole-5-carboxylate. 5-Hydroxyisourate + H2O <=> 5-Hydroxy-2-oxo-4-ureido-2,5-dihydro-1H-imidazole-5-carboxylate (R06601, EC 3.5.2.17). Catalysed by 5-hydroxyisourate hydrolase: uraH (CNX70_00160), uraH (CNX70_05930).
- (S)-Allantoin <=> Allantoate. (S)-Allantoin + H2O <=> Allantoate (R02425, EC 3.5.2.5). Catalysed by allantoinase: CNX70_05935.
- L-Threonine <=> 2-Oxobutanoate. L-Threonine <=> 2-Oxobutanoate + Ammonia (R00996, EC 4.3.1.19). Catalysed by threonine dehydratase: ilvA (CNX70_03715); L-serine/L-threonine ammonia-lyase: CNX70_19590.
- S-Adenosyl-L-homocysteine <=> S-Ribosyl-L-homocysteine. S-Adenosyl-L-homocysteine + H2O <=> S-Ribosyl-L-homocysteine + Adenine (R00194, EC 3.2.2.9). Catalysed by adenosylhomocysteine nucleosidase: CNX70_01590.
- L-Cystathionine <=> L-Cysteine. L-Cystathionine + H2O <=> L-Cysteine + Ammonia + 2-Oxobutanoate (R01001, EC 4.4.1.1). Catalysed by cystathionine gamma-lyase: CNX70_18730.
- 7,8-Dihydroneopterin 3'-triphosphate <=> 6-Pyruvoyltetrahydropterin. 7,8-Dihydroneopterin 3'-triphosphate <=> 6-Pyruvoyltetrahydropterin + Triphosphate (R04286, EC 4.2.3.12). Catalysed by 6-pyruvoyltetrahydropterin/6-carboxytetrahydropterin synthase: queD.
- L-Tyrosine <=> Tyramine. L-Tyrosine <=> Tyramine + CO2 (R00736, EC 4.1.1.28). Catalysed by aromatic-L-amino-acid/L-tryptophan decarboxylase: CNX70_24805.
- Ammonia <=> L-Glutamine. ATP + L-Glutamate + Ammonia <=> ADP + Orthophosphate + L-Glutamine (R00253, EC 6.3.1.2). Catalysed by glutamine synthetase: CNX70_26680.
- (2R)-3-Sulfolactate <=> 3-Sulfopyruvate. (2R)-3-Sulfolactate + NAD+ <=> 3-Sulfopyruvate + NADH + H+ (R07136, EC 1.1.1.37). Catalysed by malate dehydrogenase: CNX70_21610.
- Propanoyl-CoA <=> Propenoyl-CoA. Electron-transferring flavoprotein + Propanoyl-CoA <=> Reduced electron-transferring flavoprotein + Propenoyl-CoA (R04432, EC 1.3.8.1). Catalysed by butyryl-CoA dehydrogenase: CNX70_00805.
- 3-Oxopropanoate <=> Acetyl-CoA. 3-Oxopropanoate + CoA + NAD+ <=> Acetyl-CoA + CO2 + NADH + H+ (R00705, EC 1.2.1.18, 1.2.1.27). Catalysed by malonate-semialdehyde dehydrogenase (acetylating) / methylmalonate-semialdehyde dehydrogenase: mmsA (CNX70_06105), mmsA (CNX70_12710), mmsA (CNX70_12880), mmsA (CNX70_27145).
- 3-Oxopropanoate <=> Acetyl-CoA. 3-Oxopropanoate + CoA + NADP+ <=> Acetyl-CoA + CO2 + NADPH + H+ (R00706, EC 1.2.1.18). Catalysed by malonate-semialdehyde dehydrogenase (acetylating) / methylmalonate-semialdehyde dehydrogenase: mmsA.
- L-Ribulose 5-phosphate <=> D-Xylulose 5-phosphate (R05850, EC 5.1.3.4). Catalysed by L-ribulose-5-phosphate 4-epimerase: CNX70_16815.
- Acetoacetate <=> (R)-3-Hydroxybutanoate. (R)-3-Hydroxybutanoate + NAD+ <=> Acetoacetate + NADH + H+ (R01361, EC 1.1.1.30). Catalysed by 3-hydroxybutyrate dehydrogenase: CNX70_10875.
- UDP-glucose <=> Amylose. UDP-glucose + Amylose <=> UDP + Amylose (R00292, EC 2.4.1.11). Catalysed by glycogen synthase: CNX70_15750.
- L-Serine <=> Pyruvate. L-Serine <=> Pyruvate + Ammonia (R00220, EC 4.3.1.17, 4.3.1.19). Catalysed by L-serine dehydratase: CNX70_14715; threonine dehydratase: ilvA; L-serine/L-threonine ammonia-lyase: CNX70_19590.
- 3-Aminopropanal <=> beta-Alanine. 3-Aminopropanal + NAD+ + H2O <=> beta-Alanine + NADH + H+ (R00904, EC 1.2.1.3). Catalysed by aldehyde dehydrogenase (NAD+): CNX70_06050.
- 8-Amino-7-(carboxyamino)nonanoate <=> Dethiobiotin. 8-Amino-7-(carboxyamino)nonanoate + ATP <=> Dethiobiotin + ADP + Orthophosphate (R12934, EC 6.3.3.3). Catalysed by dethiobiotin synthetase: bioD.
- CDP-4-dehydro-6-deoxy-D-glucose <=> CDP-4-dehydro-3,6-dideoxy-D-glucose. CDP-4-dehydro-3,6-dideoxy-D-glucose + NAD+ + H2O <=> CDP-4-dehydro-6-deoxy-D-glucose + NADH + H+ (R03391, EC 1.17.1.1). Catalysed by CDP-4-dehydro-6-deoxyglucose reductase, E3: CNX70_07310.
- CDP-4-dehydro-6-deoxy-D-glucose <=> CDP-4-dehydro-3,6-dideoxy-D-glucose. CDP-4-dehydro-3,6-dideoxy-D-glucose + NADP+ + H2O <=> CDP-4-dehydro-6-deoxy-D-glucose + NADPH + H+ (R03392, EC 1.17.1.1). Catalysed by CDP-4-dehydro-6-deoxyglucose reductase, E3: CNX70_07310.
- L-Histidine <=> Hercynine. L-Histidine + 3 S-Adenosyl-L-methionine + H+ <=> Hercynine + 3 S-Adenosyl-L-homocysteine (R01169, EC 2.1.1.44). Catalysed by L-histidine Nalpha-methyltransferase: egtD (CNX70_12365).
- 1D-myo-Inositol 3-phosphate <=> myo-Inositol. 1D-myo-Inositol 3-phosphate + H2O <=> myo-Inositol + Orthophosphate (R01187, EC 3.1.3.25). Catalysed by myo-inositol-1(or 4)-monophosphatase: CNX70_10375.
- N4-Acetylaminobutanal <=> 4-Acetamidobutanoate. N4-Acetylaminobutanal + NAD+ + H2O <=> 4-Acetamidobutanoate + NADH + H+ (R05050, EC 1.2.1.3). Catalysed by aldehyde dehydrogenase (NAD+): CNX70_06050.
- 5-Hydroxy-L-tryptophan <=> Serotonin. 5-Hydroxy-L-tryptophan <=> Serotonin + CO2 (R02701, EC 4.1.1.28). Catalysed by aromatic-L-amino-acid/L-tryptophan decarboxylase: CNX70_24805.
- 3,4-Dihydroxy-L-phenylalanine <=> Dopamine. 3,4-Dihydroxy-L-phenylalanine <=> Dopamine + CO2 (R02080, EC 4.1.1.28). Catalysed by aromatic-L-amino-acid/L-tryptophan decarboxylase: CNX70_24805.
- 6-Phospho-D-gluconate <=> 2-Dehydro-3-deoxy-6-phospho-D-gluconate. 6-Phospho-D-gluconate <=> 2-Dehydro-3-deoxy-6-phospho-D-gluconate + H2O (R02036, EC 4.2.1.12). Catalysed by phosphogluconate dehydratase: CNX70_23070.
- (S)-Malate <=> Pyruvate + CO2. (S)-Malate + NADP+ <=> Pyruvate + CO2 + NADPH + H+ (R00216, EC 1.1.1.40). Catalysed by malate dehydrogenase (oxaloacetate-decarboxylating)(NADP+): CNX70_24530, CNX70_26330.
- Sulfate <=> Adenylyl sulfate. ATP + Sulfate <=> Diphosphate + Adenylyl sulfate (R00529, EC 2.7.7.4). Catalysed by sulfate adenylyltransferase subunit 1: CNX70_08850.
- Adenylyl sulfate <=> 3'-Phosphoadenylyl sulfate. ATP + Adenylyl sulfate <=> ADP + 3'-Phosphoadenylyl sulfate (R00509, EC 2.7.1.25). Catalysed by adenylylsulfate kinase: cysC (CNX70_17300), cysC (CNX70_19600).
- Sulfite <=> Hydrogen sulfide. Hydrogen sulfide + 3 NADP+ + 3 H2O <=> Sulfite + 3 NADPH + 3 H+ (R00858, EC 1.8.1.2). Catalysed by sulfite reductase (NADPH) flavoprotein alpha-component: CNX70_12580, CNX70_15215, CNX70_22440; sulfite reductase (NADPH) hemoprotein beta-component: CNX70_08865.
- 1-Acyl-sn-glycerol 3-phosphate <=> Phosphatidate. Phosphatidate + CoA <=> 1-Acyl-sn-glycerol 3-phosphate + Acyl-CoA (R02241, EC 2.3.1.51). Catalysed by 1-acyl-sn-glycerol-3-phosphate acyltransferase: CNX70_25235, CNX70_25305.
- dTDP-4-oxo-6-deoxy-D-glucose <=> dTDP-4-amino-4,6-dideoxy-D-glucose. dTDP-4-amino-4,6-dideoxy-D-glucose + 2-Oxoglutarate <=> dTDP-4-oxo-6-deoxy-D-glucose + L-Glutamate (R02773, EC 2.6.1.33). Catalysed by dTDP-4-amino-4,6-dideoxy-D-glucose transaminase: CNX70_13255.
- 2,5-Dioxopentanoate <=> 2-Oxoglutarate. 2,5-Dioxopentanoate + NADP+ + H2O <=> 2-Oxoglutarate + NADPH + H+ (R00264, EC 1.2.1.26, 1.2.1.3). Catalysed by aldehyde dehydrogenase (NAD+): CNX70_06050; 2,5-dioxopentanoate dehydrogenase: CNX70_02275.
- (S)-1-Pyrroline-5-carboxylate <=> L-Proline. L-Proline + NAD+ <=> (S)-1-Pyrroline-5-carboxylate + NADH + H+ (R01248, EC 1.5.1.2). Catalysed by pyrroline-5-carboxylate reductase: CNX70_05325.
- Prephenate <=> 3-(4-Hydroxyphenyl)pyruvate. Prephenate + NAD+ <=> 3-(4-Hydroxyphenyl)pyruvate + CO2 + NADH + H+ (R01728, EC 1.3.1.12). Catalysed by prephenate dehydrogenase: CNX70_08165.
- Prephenate <=> L-Arogenate. Oxaloacetate + L-Arogenate <=> L-Aspartate + Prephenate (R01731, EC 2.6.1.57). Catalysed by aromatic-amino-acid transaminase: CNX70_21290.
- L-Arogenate <=> L-Phenylalanine. L-Arogenate <=> L-Phenylalanine + H2O + CO2 (R00691, EC 4.2.1.51). Catalysed by chorismate mutase / prephenate dehydratase: CNX70_08155.
- N-Acetyl-D-glucosamine <=> N-Acetyl-D-glucosamine 6-phosphate. ATP + N-Acetyl-D-glucosamine <=> ADP + N-Acetyl-D-glucosamine 6-phosphate (R01201, EC 2.7.1.59). Catalysed by N-acetylglucosamine kinase: CNX70_14325.
- Nitrate <=> Nitrite. Nitrate + Hydroquinone <=> Nitrite + Quinone + H2O (R09497, EC 1.7.5.1). Catalysed by nitrate reductase / nitrite oxidoreductase, alpha subunit: CNX70_14400; nitrate reductase / nitrite oxidoreductase, beta subunit: narH; nitrate reductase gamma subunit: narI.
- D-Glucose 1-phosphate <=> D-Glucose 6-phosphate (R08639, EC 5.4.2.2). Catalysed by phosphoglucomutase: CNX70_24125; phosphomannomutase / phosphoglucomutase: CNX70_25255.
- UDP-N-acetyl-alpha-D-glucosamine <=> UDP-N-acetyl-D-mannosamine (R00420, EC 5.1.3.14). Catalysed by UDP-N-acetylglucosamine 2-epimerase (non-hydrolysing): CNX70_15715.
- Hexadecanoic acid <=> Palmitoyl-CoA. ATP + Hexadecanoic acid + CoA <=> AMP + Palmitoyl-CoA + Diphosphate (R01280, EC 6.2.1.3). Catalysed by long-chain-fatty-acid---CoA ligase: CNX70_01955, CNX70_12230, CNX70_13245, CNX70_27655, CNX70_27660.
- Ubiquinone + NADH + H+ => Ubiquinol + NAD+. Ubiquinone + NADH + H+ + 4 H+ <=> Ubiquinol + NAD+ + 4 H+ (R11945, EC 7.1.1.2). Catalysed by NADH-quinone oxidoreductase subunit A: CNX70_20865; NADH-quinone oxidoreductase subunit B: CNX70_20860; NADH-quinone oxidoreductase subunit C: CNX70_20855; NADH-quinone oxidoreductase subunit D: CNX70_20850; NADH-quinone oxidoreductase subunit E: CNX70_20845; NADH-quinone oxidoreductase subunit F: CNX70_20840; NADH-quinone oxidoreductase subunit G: CNX70_20835; NADH-quinone oxidoreductase subunit H: CNX70_20830; NADH-quinone oxidoreductase subunit I: CNX70_20825; NADH-quinone oxidoreductase subunit J: CNX70_20820; NADH-quinone oxidoreductase subunit K: CNX70_20815; NADH-quinone oxidoreductase subunit L: CNX70_20810; NADH-quinone oxidoreductase subunit M: CNX70_20805; NADH-quinone oxidoreductase subunit N: CNX70_20800.
- D-Ribose 5-phosphate <=> 5-Phospho-alpha-D-ribose 1-diphosphate. ATP + D-Ribose 5-phosphate <=> AMP + 5-Phospho-alpha-D-ribose 1-diphosphate (R01049, EC 2.7.6.1). Catalysed by ribose-phosphate pyrophosphokinase: CNX70_03555.
- 2-Oxoadipate <=> Glutaryl-CoA. 2-Oxoadipate + CoA + NAD+ <=> Glutaryl-CoA + CO2 + NADH + H+ (R01933, EC 1.2.1.-). Catalysed by dihydrolipoyl dehydrogenase: CNX70_00495, lpdA; 2-oxoglutarate dehydrogenase E2 component (dihydrolipoamide succinyltransferase): CNX70_21545.
